Model Exported from COBRA Toolbox (hongzhonglu/yeast_GEM_multi_omics_analysis): N-glycan biosynthesis
Organism: Saccharomyces cerevisiae S288C
10 reactions and 18 genes.

reaction | equation | compartment | EC | gene rule | PMID
alpha 1,2-mannosyltransferase | beta-D-mannosyldiacetylchitobiosyldiphosphodolichol + GDP-alpha-D-mannose + H+ => alpha-D-mannosyl-beta-D-mannosyldiacetylchitobiosyldiphosphodolichol + GDP | cytoplasm | - | KTR4 [YBR199W] or KTR3 [YBR205W] or KRE2 [YDR483W] or YUR1 [YJL139C] or KTR2 [YKR061W] or KTR5 [YNL029C] or KTR1 [YOR099W] or KTR6 [YPL053C] | -
dolichyl-phosphate D-mannosyltransferase | dolichyl phosphate + GDP-alpha-D-mannose => dolichyl D-mannosyl phosphate + GDP + H+ | cytoplasm | - | DPM1 [YPR183W] | -
dolichyl-phosphate-mannose--protein mannosyltransferase | dolichyl D-mannosyl phosphate => dolichyl phosphate + mannan | cytoplasm | - | (PMT2 [YAL023C] and PMT1 [YDL095W]) or PMT5 [YDL093W] or PMT4 [YJR143C] or PMT3 [YOR321W] | -
Alpha-1,2-mannosyltransferase ALG9 (EC 2.4.1.259) (EC 2.4.1.261) (Asparagine-linked glycosylation protein 9) (Dol-P-Man:Man(6)GlcNAc(2)-PP-Dol alpha-1,2-mannosyltransferase) (Dol-P-Man:Man(8)GlcNAc(2)-PP-Dol alpha-1,2-mannosyltransferase) | dolichyl D-mannosyl phosphate + G10595 <=> dolichyl phosphate + G10596 | cytoplasm | - | ALG9 [YNL219C] | -
Alpha-1,2-mannosyltransferase ALG9 (EC 2.4.1.259) (EC 2.4.1.261) (Asparagine-linked glycosylation protein 9) (Dol-P-Man:Man(6)GlcNAc(2)-PP-Dol alpha-1,2-mannosyltransferase) (Dol-P-Man:Man(8)GlcNAc(2)-PP-Dol alpha-1,2-mannosyltransferase) | dolichyl D-mannosyl phosphate + G10597 <=> dolichyl phosphate + G00007 | cytoplasm | - | ALG9 [YNL219C] | -
Dol-P-Man:Man(7)GlcNAc(2)-PP-Dol alpha-1,6-mannosyltransferase (EC 2.4.1.260) (Asparagine-linked glycosylation protein 12) (Dolichyl-P-Man:Man(7)GlcNAc(2)-PP-dolichyl-alpha-1,6-mannosyltransferase) (Extracellular mutant protein 39) (Mannosyltransferase ALG12) | dolichyl D-mannosyl phosphate + G10596 <=> dolichyl phosphate + G10597 | cytoplasm | - | ALG12 [YNR030W] | -
Glucosidase 2 subunit alpha (EC 3.2.1.84) (Alpha-glucosidase II subunit alpha) (Glucosidase II subunit alpha) (Reversal of TOR2 lethality protein 2) | H2O + G00171 <=> D-glucose + G00010 | cytoplasm | - | ROT2 [YBR229C] | -
Glucosidase 2 subunit alpha (EC 3.2.1.84) (Alpha-glucosidase II subunit alpha) (Glucosidase II subunit alpha) (Reversal of TOR2 lethality protein 2) | H2O + G00010 <=> D-glucose + G00011 | cytoplasm | - | ROT2 [YBR229C] | -
GDP-mannose:glycolipid 1,2-alpha-D-mannosyltransferase | 2 GDP-alpha-D-mannose + G00005 <=> 2 H+ + 2 GDP + G10526 | cytoplasm | - | ALG11 [YNL048W] | -
GDP-mannose:glycolipid 1,2-alpha-D-mannosyltransferase | 2 GDP-alpha-D-mannose + G10526 <=> 2 H+ + 2 GDP + G00006 | cytoplasm | - | ALG11 [YNL048W] | -